One subsystem of Path2Models BMID000000140723, a genome-scale metabolic model of Salmonella dublin (strain CT_02021853): 13 reactions and 16 genes.
The model assigns no subsystems; reactions are grouped by the KEGG pathway of their KEGG reaction, so a group may be only a fragment of its pathway. Arrows are two-way because the pipeline did not curate directions.

1. ATP:FMN adenylyltransferase, EC 2.7.7.2
   H(+) + ATP + flavin mononucleotide <=> diphosphate(3-) + FAD  (intracellular)
   Genes: SeD_A0049 or MetaCyc_GH9O_54_MONOMER

2. GTP 7,8-8,9-dihydrolase (diphosphate-forming), EC 3.5.4.25
   3 H2O + GTP <=> 2 H(+) + diphosphate(3-) + formate + 2,5-diamino-4-hydroxy-6-(5-phosphonatoribosylamino)pyrimidine(3-)  (intracellular)
   Genes: SeD_A1619 or MetaCyc_GH9O_1537_MONOMER

3. 2,5-Diamino-6-hydroxy-4-(5-phosphoribosylamino)-pyrimidine 2-aminohydrolase, EC 3.5.4.26
   H(+) + H2O + 2,5-diamino-4-hydroxy-6-(5-phosphonatoribosylamino)pyrimidine(3-) <=> NH4(+) + 5-amino-6-(5-phospho-D-ribosylamino)uracil  (intracellular)
   Genes: SeD_A0457 or MetaCyc_GH9O_3160_MONOMER

4. 5-amino-6-(5-phosphoribitylamino)uracil:NADP+ 1'-oxidoreductase, EC 1.1.1.193
   H(+) + 5-amino-6-(5-phospho-D-ribosylamino)uracil + NADPH <=> 5-amino-6-(5-phospho-D-ribitylamino)uracil + NADP(+)  (intracellular)
   Genes: SeD_A0457 or MetaCyc_GH9O_3160_MONOMER

5. R07280, EC 3.1.3.-
   5-amino-6-(D-ribitylamino)uracil + phosphate <=> 5-amino-6-(5-phospho-D-ribitylamino)uracil + H2O  (intracellular)

6. FMNH2:NADP+ oxidoreductase, EC 1.5.1.-, 1.5.1.29, 1.5.1.38, 1.5.1.39
   2 H(+) + flavin mononucleotide + NADPH <=> FMNH2 + NADP(+)  (intracellular)
   Genes: SeD_A4366 or MetaCyc_GH9O_4926_MONOMER

7. FMNH2:NAD+ oxidoreductase, EC 1.5.1.-, 1.5.1.29, 1.5.1.39, 1.5.1.41, 1.5.1.42
   2 H(+) + NADH(2-) + flavin mononucleotide <=> FMNH2 + NAD(+)  (intracellular)
   Genes: SeD_A4366

8. D-ribulose 5-phosphate formate-lyase (L-3,4-dihydroxybutan-2-one 4-phosphate-forming), EC 4.1.99.12
   H(+) + 1-deoxy-L-glycero-tetrulose 4-phosphate + formate <=> D-ribulose 5-phosphate(2-)  (intracellular)
   Genes: SeD_A3548 or MetaCyc_GH9O_3978_MONOMER

9. riboflavin-5-phosphate phosphohydrolase (acid optimum), EC 3.1.3.-, 3.1.3.2
   H2O + flavin mononucleotide <=> riboflavin + phosphate  (intracellular)
   Genes: SeD_A4644 or SeD_A4714

10. ATP:riboflavin 5'-phosphotransferase, EC 2.7.1.26
   H(+) + flavin mononucleotide + ADP <=> riboflavin + ATP  (intracellular)
   Genes: SeD_A0049 or MetaCyc_GH9O_54_MONOMER

11. 6,7-Dimethyl-8-(1-D-ribityl)lumazine:6,7-dimethyl-8-(1-D-ribityl)lumazine 2,3-butanediyltransferase, EC 2.5.1.9
   H(+) + riboflavin + 5-amino-6-(D-ribitylamino)uracil <=> H(+) + 2 6,7-dimethyl-8-(1-D-ribityl)lumazine  (intracellular)
   Genes: SeD_A1917 or MetaCyc_GH9O_1895_MONOMER

12. 5-amino-6-(D-ribitylamino)uracil butanedionetransferase, EC 2.5.1.78, 2.5.1.9
   H(+) + 6,7-dimethyl-8-(1-D-ribityl)lumazine + 2 H2O + phosphate <=> H(+) + 1-deoxy-L-glycero-tetrulose 4-phosphate + 5-amino-6-(D-ribitylamino)uracil  (intracellular)
   Genes: SeD_A0458 or MetaCyc_GH9O_3159_MONOMER

13. CTP:riboflavin 5'-phosphotransferase, EC 2.7.1.161
   H(+) + CDP + flavin mononucleotide <=> riboflavin + CTP(3-)  (intracellular)
   Genes: SeD_A0049

Subsystem: Riboflavin metabolism